Cofactor and Prosthetic Group Biosynthesis in an organism or community that the file does not name
Subsystem of iRH830_blood.smbl (St659/SodalisFBAEvolution), a genome-scale metabolic model of an organism or community that the file does not name. It holds 156 reactions.
The model file names no subsystems; reactions are grouped by the subsystem or pathway that their identifiers have in BiGG, VMH, KEGG or MetaCyc, so a group may be only a fragment of its pathway.

1. Acyl-carrier protein synthase, EC 2.7.8.7
   Apoprotein + CoA -> Acyl carrier protein + H+ + Adenosine 3',5'-bisphosphate  (cytosol)

2. 4-amino-4-deoxychorismate synthase, EC 2.6.1.85
   Chorismate + L-Glutamine <-> 4-amino-4-deoxychorismate + L-Glutamate  (cytosol)

3. 4-aminobenzoate synthase, EC 4.1.3.38
   4-amino-4-deoxychorismate -> 4-Aminobenzoate + H+ + Pyruvate  (cytosol)

4. Dihydropteroate synthase, EC 2.5.1.15
   4-Aminobenzoate + 6-hydroxymethyl-dihydropterin pyrophosphate -> Dihydropteroate + Diphosphate  (cytosol)

5. Dihydrofolate synthase, EC 6.3.2.12, 6.3.2.17
   ATP C10H12N5O13P3 + Dihydropteroate + L-Glutamate -> ADP C10H12N5O10P2 + 7,8-Dihydrofolate + H+ + Phosphate  (cytosol)

6. Dihydrofolate reductase, EC 1.5.1.3
   7,8-Dihydrofolate + H+ + NADPH <-> NADP+ + 5,6,7,8-Tetrahydrofolate  (cytosol)

7. 1-deoxy-D-xylulose 5-phosphate synthase, EC 2.2.1.7
   Glyceraldehyde 3-phosphate + H+ + Pyruvate -> CO2 + 1-deoxy-D-xylulose 5-phosphate  (cytosol)

8. 1-deoxy-D-xylulose reductoisomerase, EC 1.1.1.267
   1-deoxy-D-xylulose 5-phosphate + H+ + NADPH -> 2-C-methyl-D-erythritol 4-phosphate + NADP+  (cytosol)

9. 2-C-methyl-D-erythritol 4-phosphate cytidylyltransferase, EC 2.7.7.60
   2-C-methyl-D-erythritol 4-phosphate + CTP C9H12N3O14P3 + H+ -> 4-(cytidine 5'-diphospho)-2-C-methyl-D-erythritol + Diphosphate  (cytosol)

10. 4-(cytidine 5'-diphospho)-2-C-methyl-D-erythritol kinase, EC 2.7.1.148
   4-(cytidine 5'-diphospho)-2-C-methyl-D-erythritol + ATP C10H12N5O13P3 -> 2-phospho-4-(cytidine 5'-diphospho)-2-C-methyl-D-erythritol + ADP C10H12N5O10P2 + H+  (cytosol)

11. 2-C-methyl-D-erythritol 2,4-cyclodiphosphate synthase, EC 4.6.1.12
   2-phospho-4-(cytidine 5'-diphospho)-2-C-methyl-D-erythritol -> 2-C-methyl-D-erythritol 2,4-cyclodiphosphate + CMP C9H12N3O8P  (cytosol)

12. Pyridoxine 5'-phosphate synthase
   1-deoxy-D-xylulose 5-phosphate + NAD+ + O-Phospho-4-hydroxy-L-threonine -> CO2 + 2 H2O + H+ + NADH + Pyridoxine 5'-phosphate + Phosphate  (cytosol)

13. Pyridoxine 5-phosphate phosphatase, EC 3.1.3.74
   H2O + Pyridoxine 5'-phosphate -> Phosphate + Pyridoxine  (cytosol)

14. Thiazole phosphate synthesis
   ATP C10H12N5O13P3 + L-Cysteine + 1-deoxy-D-xylulose 5-phosphate + L-Tyrosine -> 4-Hydroxy-benzyl alcohol + 4-Methyl-5-(2-phosphoethyl)-thiazole + L-Alanine + AMP C10H12N5O7P + CO2 + H2O + H+ + Diphosphate  (cytosol)

15. Thiamine-phosphate diphosphorylase, EC 2.5.1.3
   2-Methyl-4-amino-5-hydroxymethylpyrimidine diphosphate + 4-Methyl-5-(2-phosphoethyl)-thiazole + H+ -> Diphosphate + Thiamin monophosphate  (cytosol)

16. Thiamine-phosphate kinase, EC 2.7.4.16
   ATP C10H12N5O13P3 + Thiamin monophosphate -> ADP C10H12N5O10P2 + Thiamine diphosphate  (cytosol)

17. 2-oxoglutarate decarboxylase, EC 4.1.1.71
   2-Oxoglutarate + H+ + Thiamine diphosphate -> CO2 + Succinate semialdehyde-thiamin diphosphate anion  (cytosol)

18. 2-succinyl-6-hydroxy-2,4-cyclohexadiene 1-carboxylate synthase
   Isochorismate + Succinate semialdehyde-thiamin diphosphate anion -> 2-Succinyl-6-hydroxy-2,4-cyclohexadiene-1-carboxylate + Pyruvate + Thiamine diphosphate  (cytosol)

19. O-succinylbenzoate-CoA synthase, EC 4.2.1.113
   2-Succinyl-6-hydroxy-2,4-cyclohexadiene-1-carboxylate -> H2O + O-Succinylbenzoate  (cytosol)

20. O-succinylbenzoate-CoA ligase, EC 6.2.1.26
   ATP C10H12N5O13P3 + CoA + O-Succinylbenzoate -> AMP C10H12N5O7P + Diphosphate + O-Succinylbenzoyl-CoA  (cytosol)

21. 1,4-dihydroxy-2-napthoyl-CoA synthase
   H+ + O-Succinylbenzoyl-CoA -> 1,4-dihydroxy-2-napthoyl-CoA + H2O  (cytosol)

22. 1,4-dihydroxy-2-napthoyl-CoA thioesterase
   1,4-dihydroxy-2-napthoyl-CoA + H2O -> CoA + 1,4-Dihydroxy-2-naphthoate + H+  (cytosol)

23. 1,4-dihydroxy-2-naphthoate octaprenyltransferase
   1,4-Dihydroxy-2-naphthoate + All-trans-Octaprenyl diphosphate -> 2-Demethylmenaquinone 8 + CO2 + H+ + Diphosphate  (cytosol)

24. S-adenosylmethione:2-demethylmenaquinone methyltransferase
   2-Demethylmenaquinone 8 + S-Adenosyl-L-methionine -> S-Adenosyl-L-homocysteine + H+ + Menaquinone 8  (cytosol)

25. L-aspartate oxidase
   L-Aspartate + Menaquinone 8 -> Iminoaspartate + Menaquinol 8  (cytosol)

26. Quinolinate synthase, EC 2.5.1.72
   Dihydroxyacetone phosphate + Iminoaspartate -> 2 H2O + Phosphate + Quinolinate  (cytosol)

27. Nicotinate-nucleotide diphosphorylase (carboxylating), EC 2.4.2.19
   2 H+ + 5-Phospho-alpha-D-ribose 1-diphosphate + Quinolinate -> CO2 + Nicotinate D-ribonucleotide + Diphosphate  (cytosol)

28. Naphthoate synthase, EC 4.1.3.36
   O-Succinylbenzoyl-CoA -> CoA + 1,4-Dihydroxy-2-naphthoate  (cytosol)

29. Thiamin pyrophosphatase, EC 3.6.1, 3.6.1.-, 3.6.1.15
   H2O + Thiamine diphosphate -> H+ + Phosphate + Thiamin monophosphate  (cytosol)

30. Alanine transaminase
   L-Alanine + Pyridoxal 5'-phosphate -> Pyridoxamine 5'-phosphate + Pyruvate  (cytosol)

31. Pyridoxamine 5'-phosphate oxidase, EC 1.4.3.5
   H2O + O2 + Pyridoxamine 5'-phosphate -> Hydrogen peroxide + Ammonium + Pyridoxal 5'-phosphate  (cytosol)

32. D-alanine transaminase
   D-Alanine + Pyridoxal 5'-phosphate -> Pyridoxamine 5'-phosphate + Pyruvate  (cytosol)

33. Pyridoxal 5-phosphate phosphatase, EC 3.1.3.74
   H2O + Pyridoxal 5'-phosphate -> Phosphate + Pyridoxal  (cytosol)

34. Pyridoxal kinase, EC 2.7.1.35
   ATP C10H12N5O13P3 + Pyridoxal -> ADP C10H12N5O10P2 + H+ + Pyridoxal 5'-phosphate  (cytosol)

35. 8-amino-7-oxononanoate synthase, EC 2.3.1.47
   L-Alanine + H+ + Pimeloyl-CoA -> 8-Amino-7-oxononanoate + CO2 + CoA  (cytosol)

36. Adenosylmethionine-8-amino-7-oxononanoate transaminase, EC 2.6.1.62
   8-Amino-7-oxononanoate + S-Adenosyl-L-methionine <-> S-Adenosyl-4-methylthio-2-oxobutanoate + 7,8-Diaminononanoate  (cytosol)

37. Dethiobiotin synthase, EC 6.3.3.3
   ATP C10H12N5O13P3 + CO2 + 7,8-Diaminononanoate -> ADP C10H12N5O10P2 + Dethiobiotin + 3 H+ + Phosphate  (cytosol)

38. Biotin synthase (ala-L producing)
   L-Cysteine + Dethiobiotin <-> L-Alanine + Biotin + 2 H+  (cytosol)

39. 8-amino-7-oxononanoate synthase, EC 2.3.1.47
   L-Alanine + Pimeloyl-[acyl-carrier protein] -> 8-Amino-7-oxononanoate + Acyl carrier protein + CO2  (cytosol)

40. Biotin synthase
   [2Fe-2S] iron-sulfur cluster + S-Adenosyl-L-methionine + Dethiobiotin -> [2Fe-1S] desulfurated iron-sulfur cluster + Biotin + 5'-Deoxyadenosine + H+ + L-Methionine  (cytosol)

41. Gamma-glutamylcysteine synthetase, EC 6.3.2.2
   ATP C10H12N5O13P3 + L-Cysteine + L-Glutamate -> ADP C10H12N5O10P2 + Gamma-L-Glutamyl-L-cysteine + H+ + Phosphate  (cytosol)

42. Glutathione synthetase, EC 6.3.2.3
   ATP C10H12N5O13P3 + Gamma-L-Glutamyl-L-cysteine + Glycine -> ADP C10H12N5O10P2 + Reduced glutathione + H+ + Phosphate  (cytosol)

43. Glutathione oxidoreductase, EC 1.8.1.7
   Oxidized glutathione + H+ + NADPH <-> 2 Reduced glutathione + NADP+  (cytosol)

44. Glutamyl-tRNA synthetase, EC 6.1.1, 6.1.1.17, 6.1.1.24
   ATP C10H12N5O13P3 + L-Glutamate + TRNA (Glu) -> AMP C10H12N5O7P + L-Glutamyl-tRNA(Glu) + Diphosphate  (cytosol)

45. Glutamyl-tRNA reductase, EC 1.2.1.70
   L-Glutamyl-tRNA(Glu) + H+ + NADPH -> L-Glutamate 1-semialdehyde + NADP+ + TRNA (Glu)  (cytosol)

46. Glutamate-1-semialdehyde aminotransferase, EC 5.4.3.8
   L-Glutamate 1-semialdehyde <-> 5-Amino-4-oxopentanoate  (cytosol)

47. Porphobilinogen synthase, EC 4.2.1.24
   2 5-Amino-4-oxopentanoate -> 2 H2O + H+ + Porphobilinogen  (cytosol)

48. Hydroxymethylbilane synthase, EC 2.5.1.61, 4.3.1.8
   H2O + 4 Porphobilinogen -> Hydroxymethylbilane + 4 Ammonium  (cytosol)

49. Uroporphyrinogen-III synthase, EC 4.2.1.75
   Hydroxymethylbilane -> H2O + Uroporphyrinogen III  (cytosol)

50. Uroporphyrinogen methyltransferase, EC 2.1.1.107
   2 S-Adenosyl-L-methionine + Uroporphyrinogen III -> 2 S-Adenosyl-L-homocysteine + Dihydrosirohydrochlorin + H+  (cytosol)

51. Sirohydrochlorin dehydrogenase (NAD), EC 1.3.1.76
   Dihydrosirohydrochlorin + NAD+ <-> H+ + NADH + Sirohydrochlorin  (cytosol)

52. Sirohydrochlorin ferrochelatase, EC 4.99.1.4
   Fe2+ + Sirohydrochlorin <-> 3 H+ + Siroheme C42H36FeN4O16  (cytosol)

53. Uroporphyrinogen decarboxylase (uroporphyrinogen III), EC 4.1.1.37
   4 H+ + Uroporphyrinogen III -> 4 CO2 + Coproporphyrinogen III  (cytosol)

54. Coproporphyrinogen oxidase (O2 required), EC 1.3.3.3
   Coproporphyrinogen III + 2 H+ + O2 -> 2 CO2 + 2 H2O + Protoporphyrinogen IX  (cytosol)

55. Protoporphyrinogen oxidase (aerobic), EC 1.3.3.4
   1.5 O2 + Protoporphyrinogen IX -> 3 H2O + Protoporphyrin  (cytosol)

56. Ferrochelatase, EC 4.99.1.1
   Fe2+ + Protoporphyrin -> 2 H+ + Protoheme C34H30FeN4O4  (cytosol)

57. Heme O synthase, EC 2.5.1.-
   Farnesyl diphosphate + H2O + Protoheme C34H30FeN4O4 -> Heme O C49H56FeN4O5 + Diphosphate  (cytosol)

58. Protoporphyrinogen oxidase (anaerobic), EC 1.3.3.4
   3 Fumarate + Protoporphyrinogen IX -> Protoporphyrin + 3 Succinate  (cytosol)

59. Oxygen Independent coproporphyrinogen-III oxidase, EC 1.3.98.3, 1.3.99.22
   2 S-Adenosyl-L-methionine + Coproporphyrinogen III -> 2 CO2 + 2 5'-Deoxyadenosine + 2 L-Methionine + Protoporphyrinogen IX  (cytosol)

60. O-Phospho-4-hydroxy-L-threonine:2-oxoglutarate aminotransferase, EC 2.6.1.52
   L-Glutamate + 2-Oxo-3-hydroxy-4-phosphobutanoate <-> 2-Oxoglutarate + O-Phospho-4-hydroxy-L-threonine  (cytosol)

61. 2-succinyl-5-enolpyruvyl-6-hydroxy-3-cyclohexene-1-carboxylate synthase, EC 2.2.1.9
   2-Oxoglutarate + H+ + Isochorismate -> 2-succinyl-5-enolpyruvyl-6-hydroxy-3-cyclohexene-1-carboxylate + CO2  (cytosol)

62. 2-succinyl-6-hydroxy-2,4-cyclohexadiene 1-carboxylate synthase, EC 4.2.99.20
   2-succinyl-5-enolpyruvyl-6-hydroxy-3-cyclohexene-1-carboxylate -> 2-Succinyl-6-hydroxy-2,4-cyclohexadiene-1-carboxylate + Pyruvate  (cytosol)

63. 4-Hydroxy-L-threonine synthase, EC 4.2.3, 4.2.3.1
   H2O + O-Phospho-4-hydroxy-L-threonine <-> 4-Hydroxy-L-threonine + Phosphate  (cytosol)

64. 4-amino-2-methyl-5-phosphomethylpyrimidine synthetase
   5-amino-1-(5-phospho-D-ribosyl)imidazole + H2O -> 4-Amino-2-methyl-5-phosphomethylpyrimidine + 2 Formate + 4 H+  (cytosol)

65. Phosphomethylpyrimidine kinase, EC 2.7.4.7
   4-Amino-2-methyl-5-phosphomethylpyrimidine + ATP C10H12N5O13P3 -> 2-Methyl-4-amino-5-hydroxymethylpyrimidine diphosphate + ADP C10H12N5O10P2  (cytosol)

66. 4-amino-2-methyl-5-phosphomethylpyrimidine synthetase
   5-amino-1-(5-phospho-D-ribosyl)imidazole + H2O + NAD+ -> 4-Amino-2-methyl-5-phosphomethylpyrimidine + 2 Formate + 3 H+ + NADH  (cytosol)

67. Aspartate 1-decarboxylase, EC 4.1.1.11, 4.1.1.15
   L-Aspartate + H+ -> Beta-Alanine + CO2  (cytosol)

68. Pantothenate synthase, EC 6.3.2.1
   Beta-Alanine + ATP C10H12N5O13P3 + (R)-Pantoate -> AMP C10H12N5O7P + H+ + (R)-Pantothenate + Diphosphate  (cytosol)

69. Pantothenate kinase, EC 2.7.1.33
   ATP C10H12N5O13P3 + (R)-Pantothenate -> D-4'-Phosphopantothenate + ADP C10H12N5O10P2 + H+  (cytosol)

70. Phosphopantothenate-cysteine ligase, EC 6.3.2.5
   D-4'-Phosphopantothenate + CTP C9H12N3O14P3 + L-Cysteine -> N-((R)-4-Phosphopantothenoyl)-L-cysteine + CMP C9H12N3O8P + H+ + Diphosphate  (cytosol)

71. Phosphopantothenoylcysteine decarboxylase, EC 4.1.1.36
   N-((R)-4-Phosphopantothenoyl)-L-cysteine + H+ -> CO2 + Pantetheine 4'-phosphate  (cytosol)

72. Pantetheine-phosphate adenylyltransferase, EC 2.7.7.3
   ATP C10H12N5O13P3 + H+ + Pantetheine 4'-phosphate -> Dephospho-CoA + Diphosphate  (cytosol)

73. Dephospho-CoA kinase, EC 2.7.1.24
   ATP C10H12N5O13P3 + Dephospho-CoA -> ADP C10H12N5O10P2 + CoA + H+  (cytosol)

74. L-aspartate oxidase
   L-Aspartate + Ubiquinone-8 -> Iminoaspartate + Ubiquinol-8  (cytosol)

75. L-aspartate oxidase, EC 1.5.99
   L-Aspartate + Fumarate -> Iminoaspartate + Succinate  (cytosol)

76. L-aspartate oxidase, EC 1.4.3.16
   L-Aspartate + O2 -> Hydrogen peroxide + H+ + Iminoaspartate  (cytosol)

77. Biotin sulfoxide reductase
   D-biotin d-sulfoxide + H+ + NADH -> Biotin + H2O + NAD+  (cytosol)

78. Biotin sulfoxide reductase, EC 1.-.-.-
   D-biotin d-sulfoxide + H+ + NADPH -> Biotin + H2O + NADP+  (cytosol)

79. Cobinamide adenyltransferase, EC 2.5.1.17
   ATP C10H12N5O13P3 + Cobinamide + H2O <-> Adenosyl cobinamide + Phosphate + Diphosphate  (cytosol)

80. Cob(I)alamin adenosyltransferase, EC 2.5.1.17
   ATP C10H12N5O13P3 + Cob(I)alamin + H+ <-> Adenosylcobalamin + Inorganic triphosphate  (cytosol)

81. 7-cyano-7-carbaguanine synthase, EC 6.3.4.20
   ATP C10H12N5O13P3 + 7-deaza-7-carboxyguanine + Ammonium -> ADP C10H12N5O10P2 + H2O + H+ + Phosphate + 7-cyano-7-carbaguanine  (cytosol)

82. 7-cyano-7-deazaguanine reductase, EC 1.7.1.13
   3 H+ + 2 NADPH + 7-cyano-7-carbaguanine -> 2 NADP+ + 7-aminomethyl-7-deazaguanine  (cytosol)

83. Chorismate pyruvate lyase, EC 4.1.3.40
   Chorismate -> 4-Hydroxybenzoate + Pyruvate  (cytosol)

84. Hydroxybenzoate octaprenyltransferase, EC 2.5.1.39
   4-Hydroxybenzoate + All-trans-Octaprenyl diphosphate -> 3-Octaprenyl-4-hydroxybenzoate + Diphosphate  (cytosol)

85. Octaprenyl-hydroxybenzoate decarboxylase, EC 4.1.1.98
   3-Octaprenyl-4-hydroxybenzoate + H+ -> 2-Octaprenylphenol + CO2  (cytosol)

86. 2-Octaprenylphenol hydroxylase
   2-Octaprenylphenol + 0.5 O2 -> 2-Octaprenyl-6-hydroxyphenol  (cytosol)

87. 2-octaprenyl-6-hydroxyphenol methylase, EC 2.1.1.222
   2-Octaprenyl-6-hydroxyphenol + S-Adenosyl-L-methionine -> 2-Octaprenyl-6-methoxyphenol + S-Adenosyl-L-homocysteine + H+  (cytosol)

88. 2-octaprenyl-6-methoxyphenol hydroxylase
   2-Octaprenyl-6-methoxyphenol + 0.5 O2 -> 2-Octaprenyl-6-methoxy-1,4-benzoquinol  (cytosol)

89. 2-Octaprenyl-6-methoxy-benzoquinol methylase, EC 2.1.1.201
   2-Octaprenyl-6-methoxy-1,4-benzoquinol + S-Adenosyl-L-methionine -> 2-Octaprenyl-3-methyl-6-methoxy- 1,4-benzoquinol + S-Adenosyl-L-homocysteine + H+  (cytosol)

90. 2-Octaprenyl-3-methyl-6-methoxy-1,4-benzoquinol hydroxylase
   2-Octaprenyl-3-methyl-6-methoxy- 1,4-benzoquinol + 0.5 O2 -> 2-Octaprenyl-3-methyl-5-hydroxy-6-methoxy-1,4-benzoquinol  (cytosol)

91. 3-Dimethylubiquinonol 3-methyltransferase, EC 2.1.1.64
   2-Octaprenyl-3-methyl-5-hydroxy-6-methoxy-1,4-benzoquinol + S-Adenosyl-L-methionine -> S-Adenosyl-L-homocysteine + H+ + Ubiquinol-8  (cytosol)

92. 3,4-Dihydroxy-2-butanone-4-phosphate synthase, EC 4.1.99.12
   D-Ribulose 5-phosphate -> 3,4-dihydroxy-2-butanone 4-phosphate + Formate + H+  (cytosol)

93. Riboflavin synthase, EC 2.5.1.78, 2.5.1.9
   4-(1-D-Ribitylamino)-5-aminouracil + 3,4-dihydroxy-2-butanone 4-phosphate -> 6,7-Dimethyl-8-(1-D-ribityl)lumazine + 2 H2O + Phosphate  (cytosol)

94. Riboflavin synthase, EC 2.5.1.9
   2 6,7-Dimethyl-8-(1-D-ribityl)lumazine -> 4-(1-D-Ribitylamino)-5-aminouracil + Riboflavin C17H20N4O6  (cytosol)

95. Riboflavin kinase, EC 2.7.1.26
   ATP C10H12N5O13P3 + Riboflavin C17H20N4O6 -> ADP C10H12N5O10P2 + FMN C17H19N4O9P + H+  (cytosol)

96. FMN adenylyltransferase, EC 2.7.7.2
   ATP C10H12N5O13P3 + FMN C17H19N4O9P + H+ -> FAD + Diphosphate  (cytosol)

97. FMN reductase, EC 1.5.1.-, 1.5.1.36, 1.5.1.39
   FMN C17H19N4O9P + H+ + NADH -> Reduced FMN + NAD+  (cytosol)

98. 1-hydroxy-2-methyl-2-(E)-butenyl 4-diphosphate reductase (dmpp), EC 1.17.1.2
   1-hydroxy-2-methyl-2-(E)-butenyl 4-diphosphate + H+ + NADH -> Dimethylallyl diphosphate + H2O + NAD+  (cytosol)

99. Dimethylallyltranstransferase, EC 2.5.1.1
   Dimethylallyl diphosphate + Isopentenyl diphosphate -> Geranyl diphosphate + Diphosphate  (cytosol)

100. Geranyltranstransferase, EC 2.5.1.10
   Geranyl diphosphate + Isopentenyl diphosphate -> Farnesyl diphosphate + Diphosphate  (cytosol)

101. Octaprenyl pyrophosphate synthase, EC 2.5.1.90
   Farnesyl diphosphate + 5 Isopentenyl diphosphate -> All-trans-Octaprenyl diphosphate + 5 Diphosphate  (cytosol)

102. Undecaprenyl diphosphate synthase, EC 2.5.1, 2.5.1.31, 2.5.1.
   Farnesyl diphosphate + 8 Isopentenyl diphosphate -> 8 Diphosphate + Undecaprenyl diphosphate  (cytosol)

103. 1-Deoxy-D-xylulose kinase, EC 2.7.1
   ATP C10H12N5O13P3 + 1-deoxy-D-xylulose -> ADP C10H12N5O10P2 + 1-deoxy-D-xylulose 5-phosphate + H+  (cytosol)

104. Erythrose 4-phosphate dehydrogenase, EC 1.2.1.72
   D-Erythrose 4-phosphate + H2O + NAD+ <-> 4-Phospho-D-erythronate + 2 H+ + NADH  (cytosol)

105. Erythronate 4-phosphate (4per) dehydrogenase, EC 1.1.1.290
   4-Phospho-D-erythronate + NAD+ <-> H+ + NADH + 2-Oxo-3-hydroxy-4-phosphobutanoate  (cytosol)

106. FAD reductase, EC 1.5.1.30, 1.5.1.45
   FAD + H+ + NADPH -> FADH2 + NADP+  (cytosol)

107. Fe(III) reduction
   FADH2 + 2 Fe3+ -> FAD + 2 Fe2+ + 2 H+  (cytosol)

108. GDP diphosphokinase, EC 2.7.6.5
   ATP C10H12N5O13P3 + GDP C10H12N5O11P2 -> AMP C10H12N5O7P + H+ + Guanosine 3',5'-bis(diphosphate)  (cytosol)

109. Guanosine-3',5'-bis(diphosphate) 3'-diphosphatase, EC 3.1.7.2
   H2O + Guanosine 3',5'-bis(diphosphate) -> GDP C10H12N5O11P2 + Diphosphate  (cytosol)

110. Glutathione hydralase (periplasmic), EC 3.4.19, 3.4.19.13
   Reduced glutathione + H2O -> Cys Gly C5H10N2O3S + L-Glutamate  (periplasm)

111. GTP cyclohydrolase I, EC 3.5.4.16
   GTP C10H12N5O14P3 + H2O -> 2-Amino-4-hydroxy-6-(erythro-1,2,3-trihydroxypropyl)dihydropteridine triphosphate + Formate + H+  (cytosol)

112. 6-carboxy-5,6,7,8-tetrahydropterin synthase, EC 4.1.2.50
   2-Amino-4-hydroxy-6-(erythro-1,2,3-trihydroxypropyl)dihydropteridine triphosphate + H2O -> Acetaldehyde + 6-carboxy-5,6,7,8-tetrahydropterin + H+ + Inorganic triphosphate  (cytosol)

113. Dihydroneopterin triphosphate pyrophosphatase, EC 3.6.1.67
   2-Amino-4-hydroxy-6-(erythro-1,2,3-trihydroxypropyl)dihydropteridine triphosphate + H2O -> Dihydroneopterin monophosphate + H+ + Diphosphate  (cytosol)

114. Dihydroneopterin monophosphate dephosphorylase, EC 3.6.1, 3.6.1.-
   Dihydroneopterin monophosphate + H2O -> Dihydroneopterin + Phosphate  (cytosol)

115. Dihydroneopterin aldolase reversible, EC 4.1.2.25
   Dihydroneopterin <-> 6-hydroxymethyl dihydropterin + Glycolaldehyde  (cytosol)

116. 6-hydroxymethyl-dihydropterin pyrophosphokinase, EC 2.7.6.3
   6-hydroxymethyl dihydropterin + ATP C10H12N5O13P3 -> 6-hydroxymethyl-dihydropterin pyrophosphate + AMP C10H12N5O7P + H+  (cytosol)

117. Dihydroneopterin epimerase
   Dihydroneopterin <-> Dihydromonapterin  (cytosol)

118. GTP cyclohydrolase II (25drapp), EC 3.5.4.25
   GTP C10H12N5O14P3 + 3 H2O -> 2,5-Diamino-6-(ribosylamino)-4-(3H)-pyrimidinone 5'-phosphate + Formate + 2 H+ + Diphosphate  (cytosol)

119. Diaminohydroxyphosphoribosylaminopryrimidine deaminase (25drapp), EC 3.5.4.26
   2,5-Diamino-6-(ribosylamino)-4-(3H)-pyrimidinone 5'-phosphate + H2O + H+ -> 5-Amino-6-(5'-phosphoribosylamino)uracil + Ammonium  (cytosol)

120. 5-amino-6-(5-phosphoribosylamino)uracil reductase, EC 1.1.1.193
   5-Amino-6-(5'-phosphoribosylamino)uracil + H+ + NADPH -> 5-Amino-6-(5'-phosphoribitylamino)uracil + NADP+  (cytosol)

121. Pyrimidine phosphatase, EC 3.1.3.-, 3.1.3.104
   5-Amino-6-(5'-phosphoribitylamino)uracil + H2O -> 4-(1-D-Ribitylamino)-5-aminouracil + Phosphate  (cytosol)

122. GTP diphosphokinase, EC 2.7.6.5
   ATP C10H12N5O13P3 + GTP C10H12N5O14P3 -> AMP C10H12N5O7P + Guanosine 3'-diphosphate 5'-triphosphate + H+  (cytosol)

123. Guanosine 3'-diphosphate 5'-triphosphate 3'-diphosphatase, EC 3.1.7.2
   Guanosine 3'-diphosphate 5'-triphosphate + H2O -> GTP C10H12N5O14P3 + H+ + Diphosphate  (cytosol)

124. Guanosine-5'-triphosphate,3'-diphosphate diphosphatase, EC 3.6.1.11, 3.6.1.40
   Guanosine 3'-diphosphate 5'-triphosphate + H2O -> H+ + Phosphate + Guanosine 3',5'-bis(diphosphate)  (cytosol)

125. Hydroxyethylthiazole kinase, EC 2.7.1.50
   4-Methyl-5-(2-hydroxyethyl)-thiazole + ATP C10H12N5O13P3 -> 4-Methyl-5-(2-phosphoethyl)-thiazole + ADP C10H12N5O10P2 + H+  (cytosol)

126. Hydroxymethylpyrimidine kinase (ATP), EC 2.7.1.49
   4-Amino-5-hydroxymethyl-2-methylpyrimidine + ATP C10H12N5O13P3 -> 4-Amino-2-methyl-5-phosphomethylpyrimidine + ADP C10H12N5O10P2 + H+  (cytosol)

127. Isochorismate synthase, EC 5.4.4.2
   Chorismate <-> Isochorismate  (cytosol)

128. ISC Cysteine desulfuration
   L-Cysteine + IscS sulfur acceptor protein -> L-Alanine + IscS with bound sulfur  (cytosol)

129. 1-hydroxy-2-methyl-2-(E)-butenyl 4-diphosphate reductase (ipdp), EC 1.17.1.2
   1-hydroxy-2-methyl-2-(E)-butenyl 4-diphosphate + H+ + NADH -> H2O + Isopentenyl diphosphate + NAD+  (cytosol)

130. Lipoyl(octanoyl) transferase
   H+ + Octanoyl-ACP (n-C8:0ACP) -> Acyl carrier protein + Octanoate (protein bound)  (cytosol)

131. Lipoate synthase
   [4Fe-4S] iron-sulfur cluster + 2 S-Adenosyl-L-methionine + H+ + NAD+ + Octanoate (protein bound) -> [2Fe-2S] iron-sulfur cluster + 2 5'-Deoxyadenosine + 2 Fe2+ + Lipoate (protein bound) + 2 L-Methionine + NADH  (cytosol)

132. Malonyl-CoA methyltransferase
   S-Adenosyl-L-methionine + Malonyl CoA C24H33N7O19P3S -> S-Adenosyl-L-homocysteine + Malonyl-CoA methyl ester  (cytosol)

133. 3-Oxo-glutaryl-[ACP] methyl ester synthase
   H+ + Malonyl-[acyl-carrier protein] + Malonyl-CoA methyl ester -> CO2 + CoA + 3-Oxo-glutaryl-[acyl-carrier protein] methyl ester  (cytosol)

134. 3-Oxo-glutaryl-[ACP] methyl ester reductase
   H+ + NADPH + 3-Oxo-glutaryl-[acyl-carrier protein] methyl ester -> 3-Hydroxyglutaryl-[acyl-carrier protein] methyl ester + NADP+  (cytosol)

135. 3-Oxo-glutaryl-[ACP] methyl ester dehydratase, EC 4.2.1.59
   3-Hydroxyglutaryl-[acyl-carrier protein] methyl ester -> Enoylglutaryl-[acyl-carrier protein] methyl ester + H2O  (cytosol)

136. Enoylglutaryl-[ACP] methyl ester reductase, EC 1.3.1.10
   Enoylglutaryl-[acyl-carrier protein] methyl ester + H+ + NADPH -> Glutaryl-[acyl-carrier protein] methyl ester + NADP+  (cytosol)

137. 3-Oxo-pimeloyl-[ACP] methyl ester synthase
   Glutaryl-[acyl-carrier protein] methyl ester + H+ + Malonyl-[acyl-carrier protein] -> Acyl carrier protein + CO2 + 3-Oxo-pimeloyl-[acyl-carrier protein] methyl ester  (cytosol)

138. 3-Oxo-pimeloyl-[ACP] methyl ester reductase
   H+ + NADPH + 3-Oxo-pimeloyl-[acyl-carrier protein] methyl ester -> 3-Hydroxypimeloyl-[acyl-carrier protein] methyl ester + NADP+  (cytosol)

139. 3-Oxo-pimeloyl-[ACP] methyl ester dehydratase, EC 4.2.1.59
   3-Hydroxypimeloyl-[acyl-carrier protein] methyl ester -> Enoylpimeloyl-[acyl-carrier protein] methyl ester + H2O  (cytosol)

140. Enoylpimeloyl-[ACP] methyl ester reductase, EC 1.3.1.10
   Enoylpimeloyl-[acyl-carrier protein] methyl ester + H+ + NADPH -> NADP+ + Pimeloyl-[acyl-carrier protein] methyl ester  (cytosol)

141. Pimeloyl-[ACP] methyl ester esterase, EC 3.1.1.85
   H2O + Pimeloyl-[acyl-carrier protein] methyl ester -> Methanol + Pimeloyl-[acyl-carrier protein]  (cytosol)

142. 3-methyl-2-oxobutanoate hydroxymethyltransferase, EC 2.1.2.11
   3-Methyl-2-oxobutanoate + H2O + 5,10-Methylenetetrahydrofolate -> 2-Dehydropantoate + 5,6,7,8-Tetrahydrofolate  (cytosol)

143. 2-dehydropantoate 2-reductase, EC 1.1.1.169
   2-Dehydropantoate + H+ + NADPH -> NADP+ + (R)-Pantoate  (cytosol)

144. Molybdopterin adenylyltransferase, EC 2.7.7.75
   ATP C10H12N5O13P3 + H+ + Molybdopterin -> Adenylated molybdopterin + Diphosphate  (cytosol)

145. Tungsten pterin cofactor synthase
   2 H+ + Adenylated molybdopterin + Tungstate -> AMP C10H12N5O7P + Copper + H2O + Tungsten binding cofactor  (cytosol)

146. Molybdopterin synthase sulfurylase
   ATP C10H12N5O13P3 + H+ + MoaD Protein with carboxylate -> MoaD Protein with bound AMP + Diphosphate  (cytosol)

147. NAD diphosphatase, EC 3.6.1.22, 3.6.1.9
   H2O + NAD+ -> AMP C10H12N5O7P + 2 H+ + NMN C11H14N2O8P  (cytosol)

148. Nicotinamide-nucleotide adenylyltransferase, EC 2.7.7.1, 2.7.7.18
   ATP C10H12N5O13P3 + H+ + NMN C11H14N2O8P -> NAD+ + Diphosphate  (cytosol)

149. NAD kinase, EC 2.7.1.23
   ATP C10H12N5O13P3 + NAD+ -> ADP C10H12N5O10P2 + H+ + NADP+  (cytosol)

150. NADP phosphatase, EC 3.1.3.-, 3.1.3.1, 3.1.3.2
   H2O + NADP+ -> NAD+ + Phosphate  (cytosol)

151. NAD synthase (nh3), EC 6.3.1.5, 6.3.5.1
   ATP C10H12N5O13P3 + Deamino-NAD+ + Ammonium -> AMP C10H12N5O7P + H+ + NAD+ + Diphosphate  (cytosol)

152. Nicotinamidase, EC 3.5.1.19
   H2O + Nicotinamide -> Nicotinate + Ammonium  (cytosol)

153. Nicotinic acid mononucleotide pyrophosphorylase, EC 6.3.4.21
   ATP C10H12N5O13P3 + H2O + Nicotinate + 5-Phospho-alpha-D-ribose 1-diphosphate -> ADP C10H12N5O10P2 + Nicotinate D-ribonucleotide + Phosphate + Diphosphate  (cytosol)

154. Octanoate non-lipoylated apo domain ligase
   ATP C10H12N5O13P3 + H+ + Octanoate (n-C8:0) -> AMP C10H12N5O7P + Octanoate (protein bound) + Diphosphate  (cytosol)

155. Thiamine kinase, EC 2.7.1.89
   ATP C10H12N5O13P3 + Thiamin -> ADP C10H12N5O10P2 + H+ + Thiamin monophosphate  (cytosol)

156. Tyrosine lyase, EC 4.1.99.19
   S-Adenosyl-L-methionine + NADPH + L-Tyrosine -> P-Cresol + 5'-Deoxyadenosine + Dehydroglycine + H+ + L-Methionine + NADP+  (cytosol)